phaeogem Ectocarpus sp3 FEMALE: ppGpp biosynthesis
Organism: Ectocarpus
5 reactions and 30 genes.

1. ATP:nucleoside-diphosphate phosphatransferase (GDPKIN-RXN)
   ATP + GDP -> ADP + GTP  (cytosol)
   Genes: (Ecto_sp3_F_contig13520_2648_1) or (Ecto_sp3_F_contig9390_17512_1) or (Ecto_sp3_F_contig2333_7064_1) or (Ecto_sp3_F_contig1110_977_1) or (Ecto_sp3_F_contig2363_7142_1) or (Ecto_sp3_F_contig1979_5832_1) or (Ecto_sp3_F_contig325_9392_1) or (Ecto_sp3_F_contig24613_7429_1) or (Ecto_sp3_F_contig668_14740_1) or (Ecto_sp3_F_contig5691_13533_1) or (Ecto_sp3_F_contig11869_1531_1) or (Ecto_sp3_F_contig11651_1388_1) or (Ecto_sp3_F_contig7045_15138_1) or (Ecto_sp3_F_contig36239_10121_1) or (Ecto_sp3_F_contig14_2930_1) or (Ecto_sp3_F_contig217_6536_1) or (Ecto_sp3_F_contig14534_3266_1) or (Ecto_sp3_F_contig11280_1114_1) or (Ecto_sp3_F_contig44207_11498_1 and Ecto_sp3_F_contig5294_12935_1) or (Ecto_sp3_F_contig50483_12567_1)

2. GDP diphosphokinase (GDPPYPHOSKIN-RXN)
   ATP + GDP -> AMP + ppGpp + H+  (cytosol)
   Genes: (Ecto_sp3_F_contig5149_12715_1 and Ecto_sp3_F_contig11644_1385_1) or (Ecto_sp3_F_contig4524_11677_1) or (Ecto_sp3_F_contig4019_10817_1 and Ecto_sp3_F_contig1034_377_1) or (Ecto_sp3_F_contig4330_11345_1) or (Ecto_sp3_F_contig534_13001_1) or (Ecto_sp3_F_contig4019_10817_1 and Ecto_sp3_F_contig4330_11345_1 and Ecto_sp3_F_contig1034_377_1) or (Ecto_sp3_F_contig1034_377_1) or (Ecto_sp3_F_contig5611_13416_1) or (Ecto_sp3_F_contig5149_12715_1) or (Ecto_sp3_F_contig4019_10817_1)

3. guanosine-3',5'-bis(diphosphate) 3'-diphosphatase (PPGPPSYN-RXN)
   ppGpp + H2O -> diphosphate + GDP  (cytosol)
   Genes: (Ecto_sp3_F_contig1903_5514_1) or (Ecto_sp3_F_contig4524_11677_1) or (Ecto_sp3_F_contig4330_11345_1) or (Ecto_sp3_F_contig534_13001_1) or (Ecto_sp3_F_contig4019_10817_1 and Ecto_sp3_F_contig1034_377_1)

4. ATP:GTP 3'-pyrophosphotransferase (GTPPYPHOSKIN-RXN)
   ATP + GTP -> pppGpp + AMP + H+  (cytosol)
   Genes: (Ecto_sp3_F_contig534_13001_1) or (Ecto_sp3_F_contig5149_12715_1 and Ecto_sp3_F_contig11644_1385_1) or (Ecto_sp3_F_contig4019_10817_1) or (Ecto_sp3_F_contig1034_377_1) or (Ecto_sp3_F_contig5611_13416_1) or (Ecto_sp3_F_contig4524_11677_1) or (Ecto_sp3_F_contig4330_11345_1) or (Ecto_sp3_F_contig5149_12715_1) or (Ecto_sp3_F_contig4019_10817_1 and Ecto_sp3_F_contig1034_377_1) or (Ecto_sp3_F_contig4019_10817_1 and Ecto_sp3_F_contig4330_11345_1 and Ecto_sp3_F_contig1034_377_1)

5. guanosine-3',5'-bis(diphosphate) 3'-diphosphatase (RXN0-6427)
   pppGpp + H2O -> GTP + diphosphate  (cytosol)
   Genes: (Ecto_sp3_F_contig4330_11345_1) or (Ecto_sp3_F_contig534_13001_1) or (Ecto_sp3_F_contig4019_10817_1 and Ecto_sp3_F_contig1034_377_1) or (Ecto_sp3_F_contig4524_11677_1) or (Ecto_sp3_F_contig1903_5514_1)

Genes: Ecto_sp3_F_contig13520_2648_1, Ecto_sp3_F_contig9390_17512_1, Ecto_sp3_F_contig2333_7064_1, Ecto_sp3_F_contig1110_977_1, Ecto_sp3_F_contig2363_7142_1, Ecto_sp3_F_contig1979_5832_1, Ecto_sp3_F_contig325_9392_1, Ecto_sp3_F_contig24613_7429_1, Ecto_sp3_F_contig668_14740_1, Ecto_sp3_F_contig5691_13533_1, Ecto_sp3_F_contig11869_1531_1, Ecto_sp3_F_contig11651_1388_1, Ecto_sp3_F_contig7045_15138_1, Ecto_sp3_F_contig36239_10121_1, Ecto_sp3_F_contig14_2930_1, Ecto_sp3_F_contig217_6536_1, Ecto_sp3_F_contig14534_3266_1, Ecto_sp3_F_contig11280_1114_1, Ecto_sp3_F_contig44207_11498_1, Ecto_sp3_F_contig5294_12935_1, Ecto_sp3_F_contig50483_12567_1, Ecto_sp3_F_contig5149_12715_1, Ecto_sp3_F_contig11644_1385_1, Ecto_sp3_F_contig4524_11677_1, Ecto_sp3_F_contig4019_10817_1, Ecto_sp3_F_contig1034_377_1, Ecto_sp3_F_contig4330_11345_1, Ecto_sp3_F_contig534_13001_1, Ecto_sp3_F_contig5611_13416_1, Ecto_sp3_F_contig1903_5514_1